# Arginine biosynthesis - Neisseria meningitidis WUE 2594 (serogroup A)
KEGG pathway nmw00220
Organism: Neisseria meningitidis WUE 2594 (serogroup A) (Prokaryotes > Bacteria > Betaproteobacteria > Neisseria)
The steps and any description are KEGG's general ones. This genome's genes are matched to them by orthology.
Class: Metabolism > Amino acid metabolism

Ornithine biosynthesis, glutamate => ornithine (module M00028, complete in this genome):
Step 1: L-Glutamate => N-Acetyl-L-glutamate. Acetyl-CoA + L-Glutamate <=> CoA + N-Acetyl-L-glutamate (R00259, EC 2.3.1.1). Catalysed by glutamate N-acetyltransferase / amino-acid N-acetyltransferase: argJ (NMAA_0148); amino-acid N-acetyltransferase: argA (NMAA_0274).
Step 2: N-Acetyl-L-glutamate => N-Acetyl-L-glutamate 5-phosphate. ATP + N-Acetyl-L-glutamate <=> ADP + N-Acetyl-L-glutamate 5-phosphate (R02649, EC 2.7.2.8). Catalysed by acetylglutamate kinase: argB (NMAA_0841).
Step 3: N-Acetyl-L-glutamate 5-phosphate => N-Acetyl-L-glutamate 5-semialdehyde. N-Acetyl-L-glutamate 5-semialdehyde + Orthophosphate + NADP+ <=> N-Acetyl-L-glutamate 5-phosphate + NADPH + H+ (R03443, EC 1.2.1.38). Catalysed by N-acetyl-gamma-glutamyl-phosphate reductase: argC (NMAA_0351).
Step 4: N-Acetyl-L-glutamate 5-semialdehyde => N-Acetylornithine. N-Acetylornithine + 2-Oxoglutarate <=> N-Acetyl-L-glutamate 5-semialdehyde + L-Glutamate (R02283, EC 2.6.1.11). Catalysed by acetylornithine/N-succinyldiaminopimelate aminotransferase: argD (NMAA_1098).
Step 5: N-Acetylornithine <=> L-Ornithine. N-Acetylornithine + L-Glutamate <=> L-Ornithine + N-Acetyl-L-glutamate (R02282, EC 2.3.1.35). Catalysed by glutamate N-acetyltransferase / amino-acid N-acetyltransferase: argJ.

Arginine biosynthesis, ornithine => arginine (module M00844, complete in this genome):
Step 1: Carbamoyl phosphate + L-Ornithine => L-Citrulline. Carbamoyl phosphate + L-Ornithine <=> Orthophosphate + L-Citrulline (R01398, EC 2.1.3.3). Catalysed by ornithine carbamoyltransferase: argF (NMAA_1254).
Step 2: L-Citrulline + L-Aspartate => N-(L-Arginino)succinate. ATP + L-Citrulline + L-Aspartate <=> AMP + Diphosphate + N-(L-Arginino)succinate (R01954, EC 6.3.4.5). Catalysed by argininosuccinate synthase: argG (NMAA_0041).
Step 3: N-(L-Arginino)succinate => L-Arginine + Fumarate. N-(L-Arginino)succinate <=> Fumarate + L-Arginine (R01086, EC 4.3.2.1). Catalysed by argininosuccinate lyase: argH (NMAA_0485).

Ornithine-ammonia cycle (module M00978, partly present):
Step 1: Ammonia => L-Glutamine. ATP + L-Glutamate + Ammonia <=> ADP + Orthophosphate + L-Glutamine (R00253, EC 6.3.1.2). Catalysed by glutamine synthetase: glnA (NMAA_1570).
Step 2: L-Glutamine => Carbamoyl phosphate. 2 ATP + L-Glutamine + HCO3- + H2O <=> 2 ADP + Orthophosphate + L-Glutamate + Carbamoyl phosphate (R00575, EC 6.3.5.5). Catalysed by carbamoyl-phosphate synthase large subunit: carB (NMAA_0293); carbamoyl-phosphate synthase small subunit: carA (NMAA_0297).
Step 3: Carbamoyl phosphate => L-Citrulline. Reaction R01398 (argF), as in step 1 of module M00844.
Step 4: L-Citrulline => N-(L-Arginino)succinate. Reaction R01954 (argG), as in step 2 of module M00844.
Step 5: N-(L-Arginino)succinate => L-Arginine. Reaction R01086 (argH), as in step 3 of module M00844.
Step 6: L-Arginine => CO2 + Ammonia. Reaction R13308. No gene is listed for this step.

Further reactions:
  L-Glutamate <=> Ammonia. L-Glutamate + NAD+ + H2O <=> 2-Oxoglutarate + Ammonia + NADH + H+ (R00243, EC 1.4.1.2). Catalysed by glutamate dehydrogenase: gdhB (NMAA_1182).
  L-Glutamate <=> Ammonia. L-Glutamate + NADP+ + H2O <=> 2-Oxoglutarate + Ammonia + NADPH + H+ (R00248, EC 1.4.1.4). Catalysed by glutamate dehydrogenase (NADP+): gdhA (NMAA_1421).
  L-Glutamine => Ammonia. L-Glutamine + H2O <=> L-Glutamate + Ammonia (R00256, EC 6.3.5.5). Catalysed by carbamoyl-phosphate synthase large subunit: carB; carbamoyl-phosphate synthase small subunit: carA.
  2-Oxoglutarate => L-Glutamate. L-Alanine + 2-Oxoglutarate <=> Pyruvate + L-Glutamate (R00258, EC 2.6.1.2). Catalysed by alanine-synthesizing transaminase: NMAA_1179.
  2-Oxoglutarate => L-Glutamate. L-Aspartate + 2-Oxoglutarate <=> Oxaloacetate + L-Glutamate (R00355, EC 2.6.1.1). Catalysed by aspartate aminotransferase: aspC (NMAA_0383).

Modules complete in this genome:
  Ornithine biosynthesis, glutamate => ornithine (M00028)
  Arginine biosynthesis, ornithine => arginine (M00844)
